Pathway: Pentose phosphate pathway - Pedobacter sp. WC2423
KEGG pathway pedo00030
Organism: Pedobacter sp. WC2423 (Prokaryotes > Bacteria > Bacteroidota > Pedobacter)
Derived from the reference map by orthology, which does not show that the pathway is active here.
Only part of this genome's gene assignments is listed here.
Class: Metabolism > Carbohydrate metabolism

The pentose phosphate pathway is a process of glucose turnover that produces NADPH as reducing equivalents and pentoses as essential parts of nucleotides. There are two different phases in the pathway. One is irreversible oxidative phase in which glucose-6P is converted to ribulose-5P by oxidative decarboxylation, and NADPH is generated. The other is reversible non-oxidative phase in which phosphorylated sugars are interconverted to generate xylulose-5P, ribulose-5P, and ribose-5P. Phosphoribosyl pyrophosphate (PRPP) formed from ribose-5P is an activated compound used in the biosynthesis of histidine and purine/pyrimidine nucleotides. This pathway map also shows the Entner-Doudoroff pathway where 6-P-gluconate is dehydrated and then cleaved into pyruvate and glyceraldehyde-3P.

Pentose phosphate pathway (Pentose phosphate cycle) (module M00004, complete in this genome)
1) beta-D-Glucose 6-phosphate => D-Glucono-1,5-lactone 6-phosphate. beta-D-Glucose 6-phosphate + NADP+ <=> D-Glucono-1,5-lactone 6-phosphate + NADPH + H+ (R02736, EC 1.1.1.363, 1.1.1.49). Catalysed by glucose-6-phosphate 1-dehydrogenase: zwf (AB3G38_24740). Alternatively: beta-D-Glucose 6-phosphate + NAD+ <=> D-Glucono-1,5-lactone 6-phosphate + NADH + H+ (R10907, EC 1.1.1.363). Catalysed by glucose-6-phosphate 1-dehydrogenase: zwf.
2) D-Glucono-1,5-lactone 6-phosphate => 6-Phospho-D-gluconate. D-Glucono-1,5-lactone 6-phosphate + H2O <=> 6-Phospho-D-gluconate (R02035, EC 3.1.1.31). Catalysed by 6-phosphogluconolactonase: pgl (AB3G38_24735); 6-phosphogluconolactonase: AB3G38_19190.
3) 6-Phospho-D-gluconate => D-Ribulose 5-phosphate. 6-Phospho-D-gluconate + NADP+ <=> D-Ribulose 5-phosphate + CO2 + NADPH + H+ (R01528, EC 1.1.1.44). Catalysed by 6-phosphogluconate dehydrogenase: gndA (AB3G38_24745). Alternatively: 6-Phospho-D-gluconate + NAD+ <=> D-Ribulose 5-phosphate + CO2 + NADH + H+ (R10221, EC 1.1.1.343). Catalysed by 6-phosphogluconate dehydrogenase: gndA.
4) D-Ribulose 5-phosphate <=> D-Xylulose 5-phosphate (R01529, EC 5.1.3.1). Catalysed by ribulose-phosphate 3-epimerase: rpe (AB3G38_03605).
5) From the product of step 3: D-Ribulose 5-phosphate <=> D-Ribose 5-phosphate. D-Ribose 5-phosphate <=> D-Ribulose 5-phosphate (R01056, EC 5.3.1.6). Catalysed by ribose 5-phosphate isomerase A: rpiA (AB3G38_00230); ribose 5-phosphate isomerase B: rpiB (AB3G38_14805).
6) D-Ribose 5-phosphate + D-Xylulose 5-phosphate <=> Sedoheptulose 7-phosphate + D-Glyceraldehyde 3-phosphate. Sedoheptulose 7-phosphate + D-Glyceraldehyde 3-phosphate <=> D-Ribose 5-phosphate + D-Xylulose 5-phosphate (R01641, EC 2.2.1.1). Catalysed by transketolase: tkt (AB3G38_18770).
7) Sedoheptulose 7-phosphate + D-Glyceraldehyde 3-phosphate <=> D-Erythrose 4-phosphate + D-Fructose 6-phosphate (R08575, EC 2.2.1.2). Catalysed by transaldolase: fsa (AB3G38_04965), tal (AB3G38_20055).
8) D-Erythrose 4-phosphate + D-Xylulose 5-phosphate <=> D-Fructose 6-phosphate + D-Glyceraldehyde 3-phosphate. D-Fructose 6-phosphate + D-Glyceraldehyde 3-phosphate <=> D-Erythrose 4-phosphate + D-Xylulose 5-phosphate (R01067, EC 2.2.1.1). Catalysed by transketolase: tkt.
9) D-Fructose 6-phosphate <=> alpha-D-Glucose 6-phosphate. alpha-D-Glucose 6-phosphate <=> D-Fructose 6-phosphate (R13199, EC 5.3.1.9). Catalysed by glucose-6-phosphate isomerase: pgi (AB3G38_18285).
10) alpha-D-Glucose 6-phosphate <=> beta-D-Glucose 6-phosphate (R02739, EC 5.3.1.9). Catalysed by glucose-6-phosphate isomerase: pgi.

Formaldehyde assimilation, ribulose monophosphate pathway (module M00345, complete in this genome)
1) D-Ribulose 5-phosphate + Formaldehyde <=> D-arabino-Hex-3-ulose 6-phosphate (R05338, EC 4.1.2.43). Catalysed by 3-hexulose-6-phosphate synthase: hxlA (AB3G38_13345).
2) D-arabino-Hex-3-ulose 6-phosphate <=> D-Fructose 6-phosphate (R05339, EC 5.3.1.27). Catalysed by 6-phospho-3-hexuloisomerase: hxlB (AB3G38_13340).
3) D-Fructose 6-phosphate => D-Fructose 1,6-bisphosphate. ATP + D-Fructose 6-phosphate <=> ADP + D-Fructose 1,6-bisphosphate (R00756, EC 2.7.1.11). Catalysed by 6-phosphofructokinase 1: pfkA (AB3G38_12280), pfkA (AB3G38_16960).
4) D-Fructose 1,6-bisphosphate <=> D-Glyceraldehyde 3-phosphate. D-Fructose 1,6-bisphosphate <=> Glycerone phosphate + D-Glyceraldehyde 3-phosphate (R01068, EC 4.1.2.13). Catalysed by fructose-bisphosphate aldolase, class II: fbaA (AB3G38_22330).

Further reactions
  D-Fructose 1,6-bisphosphate => D-Fructose 6-phosphate. D-Fructose 1,6-bisphosphate + H2O <=> D-Fructose 6-phosphate + Orthophosphate (R00762, EC 3.1.3.11). Catalysed by fructose-1,6-bisphosphatase I: fbp (AB3G38_10665).
  alpha-D-Glucose 6-phosphate <=> beta-D-Fructose 6-phosphate (R02740, EC 5.3.1.9). Catalysed by glucose-6-phosphate isomerase: pgi.
  D-Glucono-1,5-lactone => D-Gluconic acid. D-Glucono-1,5-lactone + H2O <=> D-Gluconic acid (R01519, EC 3.1.1.17). Catalysed by gluconolactonase: AB3G38_24080.

Modules complete in this genome
  Formaldehyde assimilation, ribulose monophosphate pathway (M00345)
  Pentose phosphate pathway (Pentose phosphate cycle) (M00004)
  Pentose phosphate pathway, oxidative phase, glucose-6P => ribulose-5P (M00006)
  Pentose phosphate pathway, non-oxidative phase, fructose-6P => ribose-5P (M00007)
  Pentose phosphate pathway, archaea, fructose-6P => ribose-5P (M00580)
